A KEGG organism pathway
Organism: Loktanella salsilacus (Prokaryotes > Bacteria > Alphaproteobacteria > Loktanella)
Genes are placed on KEGG's reference pathway by orthology. The organism may not use every step.

## Reaction sequence 1
(1) Pyruvate => (S)-2-Acetolactate. (S)-2-Acetolactate + CO2 <=> 2 Pyruvate (R00226, EC 2.2.1.6). Catalysed by acetolactate synthase I/II/III large subunit: KBK07_02525, KBK07_08345; acetolactate synthase I/III small subunit: ilvN (KBK07_08350).
(2) (S)-2-Acetolactate <=> 3-Hydroxy-3-methyl-2-oxobutanoic acid (R05071, EC 1.1.1.86). Catalysed by ketol-acid reductoisomerase: ilvC (KBK07_10180).
(3) 3-Hydroxy-3-methyl-2-oxobutanoic acid => (R)-2,3-Dihydroxy-3-methylbutanoate. (R)-2,3-Dihydroxy-3-methylbutanoate + NADP+ <=> 3-Hydroxy-3-methyl-2-oxobutanoic acid + NADPH + H+ (R04440, EC 1.1.1.86). Catalysed by ketol-acid reductoisomerase: ilvC.
- Alternative to steps 2-3: (S)-2-Acetolactate => (R)-2,3-Dihydroxy-3-methylbutanoate. (R)-2,3-Dihydroxy-3-methylbutanoate + NADP+ <=> (S)-2-Acetolactate + NADPH + H+ (R04439, EC 1.1.1.86). Catalysed by ketol-acid reductoisomerase: ilvC.
(4) (R)-2,3-Dihydroxy-3-methylbutanoate => 3-Methyl-2-oxobutanoic acid. (R)-2,3-Dihydroxy-3-methylbutanoate <=> 3-Methyl-2-oxobutanoic acid + H2O (R04441, EC 4.2.1.9). Catalysed by dihydroxy-acid dehydratase: ilvD (KBK07_12065).
(5) 3-Methyl-2-oxobutanoic acid <=> L-Valine. L-Valine + 2-Oxoglutarate <=> 3-Methyl-2-oxobutanoic acid + L-Glutamate (R01214, EC 2.6.1.42). Catalysed by branched-chain amino acid aminotransferase: KBK07_01565, KBK07_14825.
(6) New starting compound: 2-Oxobutanoate => (S)-2-Aceto-2-hydroxybutanoate. Pyruvate + 2-Oxobutanoate <=> (S)-2-Aceto-2-hydroxybutanoate + CO2 (R08648, EC 2.2.1.6). Catalysed by acetolactate synthase I/II/III large subunit: KBK07_02525, KBK07_08345; acetolactate synthase I/III small subunit: ilvN.
(7) (S)-2-Aceto-2-hydroxybutanoate <=> (R)-3-Hydroxy-3-methyl-2-oxopentanoate (R05069, EC 1.1.1.86). Catalysed by ketol-acid reductoisomerase: ilvC.
(8) (R)-3-Hydroxy-3-methyl-2-oxopentanoate => (R)-2,3-Dihydroxy-3-methylpentanoate. (R)-2,3-Dihydroxy-3-methylpentanoate + NADP+ <=> (R)-3-Hydroxy-3-methyl-2-oxopentanoate + NADPH + H+ (R05068, EC 1.1.1.86). Catalysed by ketol-acid reductoisomerase: ilvC.
(9) (R)-2,3-Dihydroxy-3-methylpentanoate => (S)-3-Methyl-2-oxopentanoic acid. (R)-2,3-Dihydroxy-3-methylpentanoate <=> (S)-3-Methyl-2-oxopentanoic acid + H2O (R05070, EC 4.2.1.9). Catalysed by dihydroxy-acid dehydratase: ilvD.
(10) (S)-3-Methyl-2-oxopentanoic acid <=> L-Isoleucine. L-Isoleucine + 2-Oxoglutarate <=> (S)-3-Methyl-2-oxopentanoic acid + L-Glutamate (R02199, EC 2.6.1.42). Catalysed by branched-chain amino acid aminotransferase: KBK07_01565, KBK07_14825.

## Reaction sequence 2
(1) L-Aspartate => 4-Phospho-L-aspartate. ATP + L-Aspartate <=> ADP + 4-Phospho-L-aspartate (R00480, EC 2.7.2.4). Catalysed by aspartate kinase: KBK07_12825.
(2) 4-Phospho-L-aspartate => L-Aspartate 4-semialdehyde. L-Aspartate 4-semialdehyde + Orthophosphate + NADP+ <=> 4-Phospho-L-aspartate + NADPH + H+ (R02291, EC 1.2.1.11). Catalysed by aspartate-semialdehyde dehydrogenase: KBK07_11875.
(3) L-Aspartate 4-semialdehyde => (2S,4S)-4-Hydroxy-2,3,4,5-tetrahydrodipicolinate. L-Aspartate 4-semialdehyde + Pyruvate <=> (2S,4S)-4-Hydroxy-2,3,4,5-tetrahydrodipicolinate + H2O (R10147, EC 4.3.3.7). Catalysed by 4-hydroxy-tetrahydrodipicolinate synthase: KBK07_02485, KBK07_18045.
(4) (2S,4S)-4-Hydroxy-2,3,4,5-tetrahydrodipicolinate => 2,3,4,5-Tetrahydrodipicolinate. 2,3,4,5-Tetrahydrodipicolinate + NAD+ + H2O <=> (2S,4S)-4-Hydroxy-2,3,4,5-tetrahydrodipicolinate + NADH + H+ (R04198, EC 1.17.1.8). Catalysed by 4-hydroxy-tetrahydrodipicolinate reductase: KBK07_00100. Alternatively: 2,3,4,5-Tetrahydrodipicolinate + NADP+ + H2O <=> (2S,4S)-4-Hydroxy-2,3,4,5-tetrahydrodipicolinate + NADPH + H+ (R04199, EC 1.17.1.8). Catalysed by 4-hydroxy-tetrahydrodipicolinate reductase: KBK07_00100.
(5) 2,3,4,5-Tetrahydrodipicolinate => N-Succinyl-2-L-amino-6-oxoheptanedioate. Succinyl-CoA + 2,3,4,5-Tetrahydrodipicolinate + H2O <=> CoA + N-Succinyl-2-L-amino-6-oxoheptanedioate (R04365, EC 2.3.1.117). Catalysed by 2,3,4,5-tetrahydropyridine-2,6-dicarboxylate N-succinyltransferase: dapD (KBK07_15680).
(6) N-Succinyl-2-L-amino-6-oxoheptanedioate => N-Succinyl-LL-2,6-diaminoheptanedioate. N-Succinyl-LL-2,6-diaminoheptanedioate + 2-Oxoglutarate <=> N-Succinyl-2-L-amino-6-oxoheptanedioate + L-Glutamate (R04475, EC 2.6.1.17). Catalysed by acetylornithine/N-succinyldiaminopimelate aminotransferase: KBK07_10975.
(7) N-Succinyl-LL-2,6-diaminoheptanedioate => LL-2,6-Diaminoheptanedioate. N-Succinyl-LL-2,6-diaminoheptanedioate + H2O <=> Succinate + LL-2,6-Diaminoheptanedioate (R02734, EC 3.5.1.18). Catalysed by succinyl-diaminopimelate desuccinylase: dapE (KBK07_15700).
(8) LL-2,6-Diaminoheptanedioate <=> meso-2,6-Diaminoheptanedioate (R02735, EC 5.1.1.7). Catalysed by diaminopimelate epimerase: KBK07_13815.
(9) meso-2,6-Diaminoheptanedioate => L-Lysine. meso-2,6-Diaminoheptanedioate <=> L-Lysine + CO2 (R00451, EC 4.1.1.20). Catalysed by diaminopimelate decarboxylase: lysA (KBK07_02410).

## Reaction sequence 3 (genes listed for only part of it)
(1) L-Aspartate => 4-Phospho-L-aspartate. Reaction R00480 (KBK07_12825), as in step 1 of reaction sequence 2.
(2) 4-Phospho-L-aspartate => L-Aspartate 4-semialdehyde. Reaction R02291 (KBK07_11875), as in step 2 of reaction sequence 2.
(3) L-Aspartate 4-semialdehyde => L-Homoserine. L-Homoserine + NAD+ <=> L-Aspartate 4-semialdehyde + NADH + H+ (R01773, EC 1.1.1.3). Catalysed by homoserine dehydrogenase: KBK07_04510. Alternatively: L-Homoserine + NADP+ <=> L-Aspartate 4-semialdehyde + NADPH + H+ (R01775, EC 1.1.1.3). Catalysed by homoserine dehydrogenase: KBK07_04510.
(4) L-Homoserine => O-Succinyl-L-homoserine. Succinyl-CoA + L-Homoserine <=> CoA + O-Succinyl-L-homoserine (R01777, EC 2.3.1.46). Catalysed by homoserine O-succinyltransferase/O-acetyltransferase: KBK07_08050.
(5) O-Succinyl-L-homoserine => L-Cystathionine. O-Succinyl-L-homoserine + L-Cysteine <=> L-Cystathionine + Succinate (R03260, EC 2.5.1.48). Catalysed by cystathionine gamma-synthase: KBK07_07755.
(6) From the product of step 3: L-Homoserine => O-Phospho-L-homoserine. Reaction R01771. No gene is listed for this step.
(7) O-Phospho-L-homoserine => L-Cystathionine. Reaction R13363. No gene is listed for this step.
(8) L-Cystathionine => L-Homocysteine. L-Cystathionine + H2O <=> L-Homocysteine + Ammonia + Pyruvate (R01286, EC 4.4.1.13). Catalysed by cysteine-S-conjugate beta-lyase: KBK07_02655.
(9) L-Homocysteine => L-Methionine. 5-Methyltetrahydrofolate + L-Homocysteine <=> Tetrahydrofolate + L-Methionine (R00946, EC 2.1.1.13). Catalysed by 5-methyltetrahydrofolate--homocysteine methyltransferase: KBK07_06285, bmt (KBK07_07590).

## Reaction sequence 4
(1) Phosphoenolpyruvate + D-Erythrose 4-phosphate => 2-Dehydro-3-deoxy-D-arabino-heptonate 7-phosphate. Phosphoenolpyruvate + D-Erythrose 4-phosphate + H2O <=> 2-Dehydro-3-deoxy-D-arabino-heptonate 7-phosphate + Orthophosphate (R01826, EC 2.5.1.54). Catalysed by 3-deoxy-7-phosphoheptulonate synthase: KBK07_07730.
(2) 2-Dehydro-3-deoxy-D-arabino-heptonate 7-phosphate => 3-Dehydroquinate. 2-Dehydro-3-deoxy-D-arabino-heptonate 7-phosphate <=> 3-Dehydroquinate + Orthophosphate (R03083, EC 4.2.3.4). Catalysed by 3-dehydroquinate synthase: aroB (KBK07_06665).
(3) 3-Dehydroquinate => 3-Dehydroshikimate. 3-Dehydroquinate <=> 3-Dehydroshikimate + H2O (R03084, EC 4.2.1.10). Catalysed by 3-dehydroquinate dehydratase II: aroQ (KBK07_13225).
(4) 3-Dehydroshikimate => Shikimate. Shikimate + NADP+ <=> 3-Dehydroshikimate + NADPH + H+ (R02413, EC 1.1.1.25). Catalysed by shikimate dehydrogenase: KBK07_15230.
(5) Shikimate => Shikimate 3-phosphate. ATP + Shikimate <=> ADP + Shikimate 3-phosphate (R02412, EC 2.7.1.71). Catalysed by shikimate kinase: KBK07_06660.
(6) Shikimate 3-phosphate => 5-O-(1-Carboxyvinyl)-3-phosphoshikimate. Phosphoenolpyruvate + Shikimate 3-phosphate <=> Orthophosphate + 5-O-(1-Carboxyvinyl)-3-phosphoshikimate (R03460, EC 2.5.1.19). Catalysed by 3-phosphoshikimate 1-carboxyvinyltransferase: aroA (KBK07_03290).
(7) 5-O-(1-Carboxyvinyl)-3-phosphoshikimate => Chorismate. 5-O-(1-Carboxyvinyl)-3-phosphoshikimate <=> Chorismate + Orthophosphate (R01714, EC 4.2.3.5). Catalysed by chorismate synthase: aroC (KBK07_13870).

## Reaction sequence 5
(1) Chorismate => Anthranilate. Chorismate + Ammonia <=> Anthranilate + Pyruvate + H2O (R00985, EC 4.1.3.27). Catalysed by anthranilate synthase component I: KBK07_05950; anthranilate synthase component II: KBK07_05930. Alternatively: Chorismate + L-Glutamine <=> Anthranilate + Pyruvate + L-Glutamate (R00986, EC 4.1.3.27). Catalysed by anthranilate synthase component I: KBK07_05950; anthranilate synthase component II: KBK07_05930.
(2) Anthranilate => N-(5-Phospho-D-ribosyl)anthranilate. N-(5-Phospho-D-ribosyl)anthranilate + Diphosphate <=> Anthranilate + 5-Phospho-alpha-D-ribose 1-diphosphate (R01073, EC 2.4.2.18). Catalysed by anthranilate phosphoribosyltransferase: trpD (KBK07_05925).
(3) N-(5-Phospho-D-ribosyl)anthranilate <=> 1-(2-Carboxyphenylamino)-1-deoxy-D-ribulose 5-phosphate (R03509, EC 5.3.1.24). Catalysed by phosphoribosylanthranilate isomerase: KBK07_03320.
(4) 1-(2-Carboxyphenylamino)-1-deoxy-D-ribulose 5-phosphate => Indoleglycerol phosphate. 1-(2-Carboxyphenylamino)-1-deoxy-D-ribulose 5-phosphate <=> Indoleglycerol phosphate + CO2 + H2O (R03508, EC 4.1.1.48). Catalysed by indole-3-glycerol phosphate synthase: trpC (KBK07_05915).
(5) Indoleglycerol phosphate => L-Tryptophan. L-Serine + Indoleglycerol phosphate <=> L-Tryptophan + D-Glyceraldehyde 3-phosphate + H2O (R02722, EC 4.2.1.20). Catalysed by tryptophan synthase alpha chain: trpA (KBK07_02675); tryptophan synthase beta chain: trpB (KBK07_03325).

## Reaction sequence 6
(1) L-Glutamate => N-Acetyl-L-glutamate. Acetyl-CoA + L-Glutamate <=> CoA + N-Acetyl-L-glutamate (R00259, EC 2.3.1.1). Catalysed by glutamate N-acetyltransferase / amino-acid N-acetyltransferase: argJ (KBK07_15020).
(2) N-Acetyl-L-glutamate => N-Acetyl-L-glutamate 5-phosphate. ATP + N-Acetyl-L-glutamate <=> ADP + N-Acetyl-L-glutamate 5-phosphate (R02649, EC 2.7.2.8). Catalysed by acetylglutamate kinase: argB (KBK07_01100).
(3) N-Acetyl-L-glutamate 5-phosphate => N-Acetyl-L-glutamate 5-semialdehyde. N-Acetyl-L-glutamate 5-semialdehyde + Orthophosphate + NADP+ <=> N-Acetyl-L-glutamate 5-phosphate + NADPH + H+ (R03443, EC 1.2.1.38). Catalysed by N-acetyl-gamma-glutamyl-phosphate reductase: KBK07_05835.
(4) N-Acetyl-L-glutamate 5-semialdehyde => N-Acetylornithine. N-Acetylornithine + 2-Oxoglutarate <=> N-Acetyl-L-glutamate 5-semialdehyde + L-Glutamate (R02283, EC 2.6.1.11). Catalysed by acetylornithine/N-succinyldiaminopimelate aminotransferase: KBK07_10975.
(5) N-Acetylornithine => L-Ornithine. N-Acetylornithine + H2O <=> Acetate + L-Ornithine (R00669, EC 3.5.1.16). Catalysed by acetylornithine deacetylase: argE (KBK07_09105), argE (KBK07_17775). Alternatively: N-Acetylornithine + L-Glutamate <=> L-Ornithine + N-Acetyl-L-glutamate (R02282, EC 2.3.1.35). Catalysed by glutamate N-acetyltransferase / amino-acid N-acetyltransferase: argJ.

## Reaction sequence 7
(1) Glycerone phosphate <=> D-Glyceraldehyde 3-phosphate. D-Glyceraldehyde 3-phosphate <=> Glycerone phosphate (R01015, EC 5.3.1.1). Catalysed by triosephosphate isomerase (TIM): KBK07_05530.
(2) D-Glyceraldehyde 3-phosphate <=> 3-Phospho-D-glyceroyl phosphate. D-Glyceraldehyde 3-phosphate + Orthophosphate + NAD+ <=> 3-Phospho-D-glyceroyl phosphate + NADH + H+ (R01061, EC 1.2.1.12). Catalysed by glyceraldehyde 3-phosphate dehydrogenase (phosphorylating): gap (KBK07_05755).
(3) 3-Phospho-D-glyceroyl phosphate <=> 3-Phospho-D-glycerate. ATP + 3-Phospho-D-glycerate <=> ADP + 3-Phospho-D-glyceroyl phosphate (R01512, EC 2.7.2.3). Catalysed by phosphoglycerate kinase: KBK07_08385.
(4) 3-Phospho-D-glycerate <=> 2-Phospho-D-glycerate. 2-Phospho-D-glycerate <=> 3-Phospho-D-glycerate (R01518, EC 5.4.2.12). Catalysed by 2,3-bisphosphoglycerate-independent phosphoglycerate mutase: KBK07_15645.
(5) 2-Phospho-D-glycerate <=> Phosphoenolpyruvate. 2-Phospho-D-glycerate <=> Phosphoenolpyruvate + H2O (R00658, EC 4.2.1.11). Catalysed by enolase 1/2/3: eno (KBK07_06455).
(6) Phosphoenolpyruvate => Pyruvate. ATP + Pyruvate <=> ADP + Phosphoenolpyruvate (R00200, EC 2.7.1.40). Catalysed by pyruvate kinase: pyk (KBK07_15430).

## Reaction sequence 8
(1) D-Fructose 6-phosphate + D-Glyceraldehyde 3-phosphate <=> D-Erythrose 4-phosphate + D-Xylulose 5-phosphate (R01067, EC 2.2.1.1). Catalysed by transketolase: tkt (KBK07_05780).
(2) D-Erythrose 4-phosphate + D-Fructose 6-phosphate <=> Sedoheptulose 7-phosphate + D-Glyceraldehyde 3-phosphate. Sedoheptulose 7-phosphate + D-Glyceraldehyde 3-phosphate <=> D-Erythrose 4-phosphate + D-Fructose 6-phosphate (R08575, EC 2.2.1.2). Catalysed by transaldolase: fsa (KBK07_13150).
(3) Sedoheptulose 7-phosphate + D-Glyceraldehyde 3-phosphate <=> D-Ribose 5-phosphate + D-Xylulose 5-phosphate (R01641, EC 2.2.1.1). Catalysed by transketolase: tkt.
(4) D-Xylulose 5-phosphate <=> D-Ribulose 5-phosphate. D-Ribulose 5-phosphate <=> D-Xylulose 5-phosphate (R01529, EC 5.1.3.1). Catalysed by ribulose-phosphate 3-epimerase: KBK07_03165.
(5) D-Ribulose 5-phosphate <=> D-Ribose 5-phosphate. D-Ribose 5-phosphate <=> D-Ribulose 5-phosphate (R01056, EC 5.3.1.6). Catalysed by ribose 5-phosphate isomerase A: rpiA (KBK07_03940).

## Reaction sequence 9
(1) 3-Phospho-D-glycerate <=> 3-Phosphonooxypyruvate. 3-Phospho-D-glycerate + NAD+ <=> 3-Phosphonooxypyruvate + NADH + H+ (R01513, EC 1.1.1.95). Catalysed by D-3-phosphoglycerate dehydrogenase / 2-oxoglutarate reductase: KBK07_14755.
(2) 3-Phosphonooxypyruvate <=> O-Phospho-L-serine. O-Phospho-L-serine + 2-Oxoglutarate <=> 3-Phosphonooxypyruvate + L-Glutamate (R04173, EC 2.6.1.52). Catalysed by phosphoserine aminotransferase: KBK07_14760.
(3) O-Phospho-L-serine => L-Serine. O-Phospho-L-serine + H2O <=> L-Serine + Orthophosphate (R00582, EC 3.1.3.3). Catalysed by phosphoserine phosphatase: serB (KBK07_15760).

## Reaction sequence 10
(1) Chorismate <=> Prephenate (R01715, EC 5.4.99.5). Catalysed by chorismate mutase: KBK07_13915.
(2) Prephenate => Phenylpyruvate. Prephenate <=> Phenylpyruvate + H2O + CO2 (R01373, EC 4.2.1.51). Catalysed by prephenate dehydratase: KBK07_02720.
(3) Phenylpyruvate => L-Phenylalanine. L-Phenylalanine + 2-Oxoglutarate <=> Phenylpyruvate + L-Glutamate (R00694, EC 2.6.1.1, 2.6.1.57, 2.6.1.9). Catalysed by aspartate aminotransferase: KBK07_03740; histidinol-phosphate aminotransferase: KBK07_11305, KBK07_13205; aromatic-amino-acid transaminase: KBK07_02455.

## Reaction sequence 11
(1) Chorismate => Prephenate. Reaction R01715 (KBK07_13915), as in step 1 of reaction sequence 10.
(2) Prephenate => L-Arogenate. Oxaloacetate + L-Arogenate <=> L-Aspartate + Prephenate (R01731, EC 2.6.1.57). Catalysed by aromatic-amino-acid transaminase: KBK07_02455.
(3) L-Arogenate => L-Tyrosine. L-Arogenate + NAD+ <=> L-Tyrosine + CO2 + NADH + H+ (R00732, EC 1.3.1.43). Catalysed by cyclohexadieny/prephenate dehydrogenase: KBK07_13200.

## Reaction sequence 12
(1) Oxaloacetate + Acetyl-CoA => Citrate. Citrate + CoA <=> Acetyl-CoA + H2O + Oxaloacetate (R00351, EC 2.3.3.1). Catalysed by citrate synthase: KBK07_05885.
(2) Citrate => Isocitrate. Citrate <=> cis-Aconitate + H2O (R01325, EC 4.2.1.3). Catalysed by aconitate hydratase A / 2-methylisocitrate dehydratase: acnA (KBK07_08670). Then: Isocitrate <=> cis-Aconitate + H2O (R01900, EC 4.2.1.3). Catalysed by aconitate hydratase A / 2-methylisocitrate dehydratase: acnA. Alternatively: Citrate <=> Isocitrate (R01324, EC 4.2.1.3). Catalysed by aconitate hydratase A / 2-methylisocitrate dehydratase: acnA.
(3) Isocitrate => 2-Oxoglutarate. Isocitrate + NADP+ <=> Oxalosuccinate + NADPH + H+ (R01899, EC 1.1.1.42). Catalysed by isocitrate dehydrogenase: KBK07_06355. Then: Oxalosuccinate <=> 2-Oxoglutarate + CO2 (R00268, EC 1.1.1.42). Catalysed by isocitrate dehydrogenase: KBK07_06355. Alternatively: Isocitrate + NADP+ <=> 2-Oxoglutarate + CO2 + NADPH + H+ (R00267, EC 1.1.1.42). Catalysed by isocitrate dehydrogenase: KBK07_06355.

## Reaction sequence 13
(1) L-Glutamate => L-Glutamyl 5-phosphate. ATP + L-Glutamate <=> ADP + L-Glutamyl 5-phosphate (R00239, EC 2.7.2.11). Catalysed by glutamate 5-kinase: proB (KBK07_02195), KBK07_07225.
(2) L-Glutamyl 5-phosphate => L-Glutamate 5-semialdehyde. L-Glutamate 5-semialdehyde + Orthophosphate + NADP+ <=> L-Glutamyl 5-phosphate + NADPH + H+ (R03313, EC 1.2.1.41). Catalysed by glutamate-5-semialdehyde dehydrogenase: KBK07_02205, KBK07_07230.
(3) L-Glutamate 5-semialdehyde => (S)-1-Pyrroline-5-carboxylate. L-Glutamate 5-semialdehyde <=> (S)-1-Pyrroline-5-carboxylate + H2O (R03314). Non-enzymatic.
(4) (S)-1-Pyrroline-5-carboxylate => L-Proline. L-Proline + NADP+ <=> (S)-1-Pyrroline-5-carboxylate + NADPH + H+ (R01251, EC 1.5.1.2). Catalysed by pyrroline-5-carboxylate reductase: KBK07_02200, KBK07_11125.

## Reaction sequence 14
(1) Carbamoyl phosphate + L-Ornithine => L-Citrulline. Carbamoyl phosphate + L-Ornithine <=> Orthophosphate + L-Citrulline (R01398, EC 2.1.3.3). Catalysed by ornithine carbamoyltransferase: argF (KBK07_10970), argF (KBK07_18930).
(2) L-Citrulline + L-Aspartate => N-(L-Arginino)succinate. ATP + L-Citrulline + L-Aspartate <=> AMP + Diphosphate + N-(L-Arginino)succinate (R01954, EC 6.3.4.5). Catalysed by argininosuccinate synthase: KBK07_15140.
(3) N-(L-Arginino)succinate => L-Arginine + Fumarate. N-(L-Arginino)succinate <=> Fumarate + L-Arginine (R01086, EC 4.3.2.1). Catalysed by argininosuccinate lyase: argH (KBK07_02395), argH (KBK07_18880).

## Reaction sequence 15
(1) L-Serine => O-Acetyl-L-serine. L-Serine + Acetyl-CoA <=> O-Acetyl-L-serine + CoA (R00586, EC 2.3.1.30). Catalysed by serine O-acetyltransferase: cysE (KBK07_08420).
(2) O-Acetyl-L-serine + Hydrogen sulfide => L-Cysteine. O-Acetyl-L-serine + Hydrogen sulfide <=> L-Cysteine + Acetate (R00897, EC 2.5.1.47). Catalysed by cysteine synthase: KBK07_06975.

## Reaction sequence 16 (genes listed for only part of it)
(1) 5-Phospho-alpha-D-ribose 1-diphosphate => 1-(5-Phospho-D-ribosyl)-ATP. 1-(5-Phospho-D-ribosyl)-ATP + Diphosphate <=> ATP + 5-Phospho-alpha-D-ribose 1-diphosphate (R01071, EC 2.4.2.17). Catalysed by ATP phosphoribosyltransferase: KBK07_02055; ATP phosphoribosyltransferase regulatory subunit: KBK07_02050.
(2) 1-(5-Phospho-D-ribosyl)-ATP => Phosphoribosyl-AMP. 1-(5-Phospho-D-ribosyl)-ATP + H2O <=> Phosphoribosyl-AMP + Diphosphate (R04035, EC 3.6.1.31). Catalysed by phosphoribosyl-ATP pyrophosphohydrolase: KBK07_04665.
(3) Phosphoribosyl-AMP => 5-(5-Phospho-D-ribosylaminoformimino)-1-(5-phosphoribosyl)-imidazole-4-carboxamide. Phosphoribosyl-AMP + H2O <=> 5-(5-Phospho-D-ribosylaminoformimino)-1-(5-phosphoribosyl)-imidazole-4-carboxamide (R04037, EC 3.5.4.19). Catalysed by phosphoribosyl-AMP cyclohydrolase: hisI (KBK07_08010).
(4) 5-(5-Phospho-D-ribosylaminoformimino)-1-(5-phosphoribosyl)-imidazole-4-carboxamide <=> N-(5'-Phospho-D-1'-ribulosylformimino)-5-amino-1-(5''-phospho-D-ribosyl)-4-imidazolecarboxamide (R04640, EC 5.3.1.16). Catalysed by phosphoribosylformimino-5-aminoimidazole carboxamide ribotide isomerase: hisA (KBK07_04680).
(5) N-(5'-Phospho-D-1'-ribulosylformimino)-5-amino-1-(5''-phospho-D-ribosyl)-4-imidazolecarboxamide => D-erythro-1-(Imidazol-4-yl)glycerol 3-phosphate. N-(5'-Phospho-D-1'-ribulosylformimino)-5-amino-1-(5''-phospho-D-ribosyl)-4-imidazolecarboxamide + L-Glutamine <=> D-erythro-1-(Imidazol-4-yl)glycerol 3-phosphate + 1-(5'-Phosphoribosyl)-5-amino-4-imidazolecarboxamide + L-Glutamate (R04558, EC 4.3.2.10). Catalysed by imidazole glycerol-phosphate synthase subunit HisF: hisF (KBK07_04670); imidazole glycerol-phosphate synthase subunit HisH: hisH (KBK07_04700).
(6) D-erythro-1-(Imidazol-4-yl)glycerol 3-phosphate => 3-(Imidazol-4-yl)-2-oxopropyl phosphate. D-erythro-1-(Imidazol-4-yl)glycerol 3-phosphate <=> 3-(Imidazol-4-yl)-2-oxopropyl phosphate + H2O (R03457, EC 4.2.1.19). Catalysed by imidazoleglycerol-phosphate dehydratase: hisB (KBK07_04705).
(7) 3-(Imidazol-4-yl)-2-oxopropyl phosphate => L-Histidinol phosphate. L-Histidinol phosphate + 2-Oxoglutarate <=> 3-(Imidazol-4-yl)-2-oxopropyl phosphate + L-Glutamate (R03243, EC 2.6.1.9). Catalysed by histidinol-phosphate aminotransferase: KBK07_11305, KBK07_13205.
(8) L-Histidinol phosphate => L-Histidinol. Reaction R03013. No gene is listed for this step.
(9) L-Histidinol => L-Histidinal. L-Histidinol + NAD+ <=> L-Histidinal + NADH + H+ (R03012, EC 1.1.1.23). Catalysed by histidinol dehydrogenase: hisD (KBK07_04330).
(10) L-Histidinal => L-Histidine. L-Histidinal + H2O + NAD+ <=> L-Histidine + NADH + H+ (R01163, EC 1.1.1.23). Catalysed by histidinol dehydrogenase: hisD.

## Reaction sequence 17
(1) Chorismate => Prephenate. Reaction R01715 (KBK07_13915), as in step 1 of reaction sequence 10.
(2) Prephenate => 3-(4-Hydroxyphenyl)pyruvate. Prephenate + NAD+ <=> 3-(4-Hydroxyphenyl)pyruvate + CO2 + NADH + H+ (R01728, EC 1.3.1.12). Catalysed by cyclohexadieny/prephenate dehydrogenase: KBK07_13200.
(3) 3-(4-Hydroxyphenyl)pyruvate => L-Tyrosine. L-Tyrosine + 2-Oxoglutarate <=> 3-(4-Hydroxyphenyl)pyruvate + L-Glutamate (R00734, EC 2.6.1.1, 2.6.1.57, 2.6.1.9). Catalysed by aspartate aminotransferase: KBK07_03740; histidinol-phosphate aminotransferase: KBK07_11305, KBK07_13205; aromatic-amino-acid transaminase: KBK07_02455.

## Reaction sequence 18 (genes listed for only part of it)
(1) Pyruvate => (R)-2-Methylmalate. Reaction R07399. No gene is listed for this step.
(2) (R)-2-Methylmalate => 2-Methylmaleate. (R)-2-Methylmalate <=> 2-Methylmaleate + H2O (R03896, EC 4.2.1.35). Catalysed by 3-isopropylmalate/(R)-2-methylmalate dehydratase large subunit: leuC (KBK07_15515); 3-isopropylmalate/(R)-2-methylmalate dehydratase small subunit: leuD (KBK07_15510).
(3) 2-Methylmaleate => D-erythro-3-Methylmalate. 2-Methylmaleate + H2O <=> D-erythro-3-Methylmalate (R03898, EC 4.2.1.35). Catalysed by 3-isopropylmalate/(R)-2-methylmalate dehydratase large subunit: leuC; 3-isopropylmalate/(R)-2-methylmalate dehydratase small subunit: leuD.
(4) D-erythro-3-Methylmalate => 2-Oxobutanoate. 2-Oxobutanoate + CO2 + NADH + H+ <=> D-erythro-3-Methylmalate + NAD+ (R00994, EC 1.1.1.85). Catalysed by 3-isopropylmalate dehydrogenase: KBK07_12650, leuB (KBK07_15495).

## Further reactions
- N-Acetyl-L-citrulline => L-Citrulline. N-Acetyl-L-citrulline + H2O <=> Acetate + L-Citrulline (R09107, EC 3.5.1.16). Catalysed by acetylornithine deacetylase: argE.
- L-Threonine => 2-Oxobutanoate. L-Threonine <=> 2-Oxobutanoate + Ammonia (R00996, EC 4.3.1.19). Catalysed by threonine dehydratase: KBK07_03190, KBK07_08785.
- L-Methionine => S-Adenosyl-L-methionine. Orthophosphate + Diphosphate + S-Adenosyl-L-methionine <=> ATP + L-Methionine + H2O (R00177, EC 2.5.1.6). Catalysed by S-adenosylmethionine synthetase: metK (KBK07_03280).
- L-Arginine => L-Ornithine + Urea. L-Arginine + H2O <=> L-Ornithine + Urea (R00551, EC 3.5.3.1). Catalysed by arginase: rocF (KBK07_07980).
- O-Phospho-L-homoserine => L-Threonine. O-Phospho-L-homoserine + H2O <=> L-Threonine + Orthophosphate (R01466, EC 4.2.3.1). Catalysed by threonine synthase: KBK07_12905.
- D-Fructose 1,6-bisphosphate <=> D-Glyceraldehyde 3-phosphate. D-Fructose 1,6-bisphosphate <=> Glycerone phosphate + D-Glyceraldehyde 3-phosphate (R01068, EC 4.1.2.13). Catalysed by fructose-bisphosphate aldolase, class I: KBK07_08390; fructose-bisphosphate aldolase, class II: KBK07_07075.
- L-Arogenate => L-Phenylalanine. L-Arogenate <=> L-Phenylalanine + H2O + CO2 (R00691, EC 4.2.1.51). Catalysed by prephenate dehydratase: KBK07_02720.
- D-Ribose 5-phosphate => 5-Phospho-alpha-D-ribose 1-diphosphate. ATP + D-Ribose 5-phosphate <=> AMP + 5-Phospho-alpha-D-ribose 1-diphosphate (R01049, EC 2.7.6.1). Catalysed by ribose-phosphate pyrophosphokinase: KBK07_01685.
- N6-(L-1,3-Dicarboxypropyl)-L-lysine => L-Lysine. N6-(L-1,3-Dicarboxypropyl)-L-lysine + NAD+ + H2O <=> L-Lysine + 2-Oxoglutarate + NADH + H+ (R00715, EC 1.5.1.7). Catalysed by saccharopine dehydrogenase (NAD+, L-lysine forming): KBK07_00185.
- Pyruvate => Oxaloacetate. ATP + Pyruvate + HCO3- <=> ADP + Orthophosphate + Oxaloacetate (R00344, EC 6.4.1.1). Catalysed by pyruvate carboxylase: KBK07_04725.
- 3-Methyl-2-oxobutanoic acid => alpha-Isopropylmalate. alpha-Isopropylmalate + CoA <=> Acetyl-CoA + 3-Methyl-2-oxobutanoic acid + H2O (R01213, EC 2.3.3.13). Catalysed by 2-isopropylmalate synthase: KBK07_02340, cimA (KBK07_06520).
- alpha-Isopropylmalate => (2R,3S)-3-Isopropylmalate. (2R,3S)-3-Isopropylmalate <=> alpha-Isopropylmalate (R10170, EC 4.2.1.33). Catalysed by 3-isopropylmalate/(R)-2-methylmalate dehydratase large subunit: leuC; 3-isopropylmalate/(R)-2-methylmalate dehydratase small subunit: leuD.
- (2R,3S)-3-Isopropylmalate => 4-Methyl-2-oxopentanoate. (2R,3S)-3-Isopropylmalate + NAD+ <=> 4-Methyl-2-oxopentanoate + CO2 + NADH + H+ (R10052, EC 1.1.1.85). Catalysed by 3-isopropylmalate dehydrogenase: KBK07_12650, leuB.
- L-Aspartate <=> Oxaloacetate. L-Aspartate + 2-Oxoglutarate <=> Oxaloacetate + L-Glutamate (R00355, EC 2.6.1.1). Catalysed by aspartate aminotransferase: KBK07_03740.
- L-Glutamate => L-Glutamine. ATP + L-Glutamate + Ammonia <=> ADP + Orthophosphate + L-Glutamine (R00253, EC 6.3.1.2). Catalysed by glutamine synthetase: KBK07_03845, glnA (KBK07_08620), KBK07_18575.
- L-Glutamine => L-Glutamate. 2 L-Glutamate + NADP+ <=> L-Glutamine + 2-Oxoglutarate + NADPH + H+ (R00114, EC 1.4.1.13). Catalysed by glutamate synthase (NADPH) large chain: gltB (KBK07_14865); glutamate synthase (NADPH) small chain: KBK07_14875.
- L-Threonine <=> Glycine. L-Threonine <=> Glycine + Acetaldehyde (R00751, EC 4.1.2.48). Catalysed by threonine aldolase: KBK07_01700.
- Glycine <=> L-Serine. 5,10-Methylenetetrahydrofolate + Glycine + H2O <=> Tetrahydrofolate + L-Serine (R00945, EC 2.1.2.1). Catalysed by glycine hydroxymethyltransferase: KBK07_10755.
- L-Serine => Pyruvate. L-Serine <=> Pyruvate + Ammonia (R00220, EC 4.3.1.17, 4.3.1.19). Catalysed by L-serine dehydratase: KBK07_03920; threonine dehydratase: KBK07_03190, KBK07_08785.
- L-Ornithine => L-Proline. L-Ornithine <=> L-Proline + Ammonia (R00671, EC 4.3.1.12). Catalysed by ornithine cyclodeaminase: KBK07_16610.
- (S)-1-Pyrroline-5-carboxylate => L-Proline. L-Proline + NAD+ <=> (S)-1-Pyrroline-5-carboxylate + NADH + H+ (R01248, EC 1.5.1.2). Catalysed by pyrroline-5-carboxylate reductase: KBK07_02200, KBK07_11125.
- O-Phospho-L-serine => L-Cysteine. O-Phospho-L-serine + Hydrogen sulfide <=> L-Cysteine + Orthophosphate (R07274, EC 2.5.1.47). Catalysed by cysteine synthase: KBK07_06975.
- L-Histidinol => L-Histidine. L-Histidinol + 2 NAD+ + H2O <=> L-Histidine + 2 NADH + 2 H+ (R01158, EC 1.1.1.23). Catalysed by histidinol dehydrogenase: hisD.
- L-Leucine <=> 4-Methyl-2-oxopentanoate. L-Leucine + 2-Oxoglutarate <=> 4-Methyl-2-oxopentanoate + L-Glutamate (R01090, EC 2.6.1.42). Catalysed by branched-chain amino acid aminotransferase: KBK07_01565, KBK07_14825.

The pathway described above: Biosynthesis of amino acids - Loktanella salsilacus
KEGG pathway lsal01230
Class: Pathway map

This map presents a modular architecture of the biosynthesis pathways of twenty amino acids, which may be viewed as consisting of the core part and its extensions. The core part is the KEGG module for conversion of three-carbon compounds from glyceraldehyde-3P to pyruvate, together with the pathways around serine and glycine. This KEGG module is the most conserved one in the KEGG MODULE database and is found in almost all the completely sequenced genomes. The extensions are the pathways containing the reaction modules RM001, RM033, RM032, and RM002 for biosynthesis of branched-chain amino acids (left) and basic amino acids (bottom), and the pathways for biosynthesis of histidine and aromatic amino acids (top right). It is interesting to note that the so-called essential amino acids that cannot be synthesized in human and other organisms generally appear in these extensions. Furthermore, the bottom extension of basic amino acids appears to be most divergent containing multiple pathways for lysine biosynthesis and multiple gene sets for arginine biosynthesis.

## Modules complete in this genome
- Valine/isoleucine biosynthesis, pyruvate => valine / 2-oxobutanoate => isoleucine (M00019)
- Serine biosynthesis, glycerate-3P => serine (M00020)
- Cysteine biosynthesis, serine => cysteine (M00021)
- Shikimate pathway, phosphoenolpyruvate + erythrose-4P => chorismate (M00022)
- Tryptophan biosynthesis, chorismate => tryptophan (M00023)
- Phenylalanine biosynthesis, chorismate => phenylpyruvate => phenylalanine (M00024)
- Ornithine biosynthesis, glutamate => ornithine (M00028)
- Tyrosine biosynthesis, chorismate => arogenate => tyrosine (M00040)
- Citrate cycle, first carbon oxidation, oxaloacetate => 2-oxoglutarate (M00010)
- Glycolysis, core module involving three-carbon compounds (M00002)
- PRPP biosynthesis, ribose-5P => PRPP (M00005)
- Pentose phosphate pathway, non-oxidative phase, fructose-6P => ribose-5P (M00007)
- Proline biosynthesis, glutamate => proline (M00015)
- Lysine biosynthesis, succinyl-DAP pathway, aspartate => lysine (M00016)
- Methionine biosynthesis, aspartate => homoserine => methionine (M00017)
- Isoleucine biosynthesis, threonine => 2-oxobutanoate => isoleucine (M00570)
- Leucine biosynthesis, 2-oxoisovalerate => 2-oxoisocaproate (M00432)
- Arginine biosynthesis, ornithine => arginine (M00844)
